Model Exported from COBRA Toolbox (lzh0321/dMORP-different-pH): Unassigned (part 4 of 11)
Organism: an organism or community that the file does not name
1529 reactions and 554 genes.

reaction | equation | compartment | EC | gene rule | PMID
R0182_EXP_1: Octanoyl-CoA:acetyl-CoA C-acyltransferase | Acetyl-CoA [cytoplasm] + Octanoyl-CoA [cytoplasm] + 8.17619 prot-A0A8B4BYB3 [unknownCompartment3] -> 3-Oxodecanoyl-CoA [cytoplasm] + CoA [cytoplasm] | several | - | SAMN02745208_01978 | -
R0182_REV_EXP_1: Octanoyl-CoA:acetyl-CoA C-acyltransferase (reversible) | 3-Oxodecanoyl-CoA [cytoplasm] + CoA [cytoplasm] + 0.773423 prot-A0A8B4BYB3 [unknownCompartment3] -> Acetyl-CoA [cytoplasm] + Octanoyl-CoA [cytoplasm] | several | - | SAMN02745208_01978 | -
R0182_EXP_2: Octanoyl-CoA:acetyl-CoA C-acyltransferase | Acetyl-CoA [cytoplasm] + Octanoyl-CoA [cytoplasm] + 8.09722 prot-A0A8B4BX50 [unknownCompartment3] -> 3-Oxodecanoyl-CoA [cytoplasm] + CoA [cytoplasm] | several | - | SAMN02745208_01581 | -
R0182_REV_EXP_2: Octanoyl-CoA:acetyl-CoA C-acyltransferase (reversible) | 3-Oxodecanoyl-CoA [cytoplasm] + CoA [cytoplasm] + 0.765953 prot-A0A8B4BX50 [unknownCompartment3] -> Acetyl-CoA [cytoplasm] + Octanoyl-CoA [cytoplasm] | several | - | SAMN02745208_01581 | -
R0183_EXP_1: Lauroyl-CoA:acetyl-CoA C-acyltransferase | Acetyl-CoA [cytoplasm] + Lauroyl-CoA [cytoplasm] + 8.17619 prot-A0A8B4BYB3 [unknownCompartment3] -> 3-Oxotetradecanoyl-CoA [cytoplasm] + CoA [cytoplasm] | several | - | SAMN02745208_01978 | -
R0183_REV_EXP_1: Lauroyl-CoA:acetyl-CoA C-acyltransferase (reversible) | 3-Oxotetradecanoyl-CoA [cytoplasm] + CoA [cytoplasm] + 0.773423 prot-A0A8B4BYB3 [unknownCompartment3] -> Acetyl-CoA [cytoplasm] + Lauroyl-CoA [cytoplasm] | several | - | SAMN02745208_01978 | -
R0183_EXP_2: Lauroyl-CoA:acetyl-CoA C-acyltransferase | Acetyl-CoA [cytoplasm] + Lauroyl-CoA [cytoplasm] + 8.09722 prot-A0A8B4BX50 [unknownCompartment3] -> 3-Oxotetradecanoyl-CoA [cytoplasm] + CoA [cytoplasm] | several | - | SAMN02745208_01581 | -
R0183_REV_EXP_2: Lauroyl-CoA:acetyl-CoA C-acyltransferase (reversible) | 3-Oxotetradecanoyl-CoA [cytoplasm] + CoA [cytoplasm] + 0.765953 prot-A0A8B4BX50 [unknownCompartment3] -> Acetyl-CoA [cytoplasm] + Lauroyl-CoA [cytoplasm] | several | - | SAMN02745208_01581 | -
R0186_EXP_1: Decanoyl-CoA:acetyl-CoA C-acyltransferase | Acetyl-CoA [cytoplasm] + Decanoyl-CoA [cytoplasm] + 8.17619 prot-A0A8B4BYB3 [unknownCompartment3] -> 3-Oxododecanoyl-CoA [cytoplasm] + CoA [cytoplasm] | several | - | SAMN02745208_01978 | -
R0185_REV_EXP_1: (S)-3-Hydroxydodecanoyl-CoA:NAD+ oxidoreductase (reversible) | 3-Oxododecanoyl-CoA [cytoplasm] + H+ [cytoplasm] + NADH [cytoplasm] + 0.0173377 prot-A0A8B4BW45 [unknownCompartment3] -> (S)-3-Hydroxydodecanoyl-CoA [cytoplasm] + NAD [cytoplasm] | several | - | SAMN02745208_02428 | -
R0185_EXP_1: (S)-3-Hydroxydodecanoyl-CoA:NAD+ oxidoreductase | (S)-3-Hydroxydodecanoyl-CoA [cytoplasm] + NAD [cytoplasm] + 0.000194335 prot-A0A8B4BW45 [unknownCompartment3] -> 3-Oxododecanoyl-CoA [cytoplasm] + H+ [cytoplasm] + NADH [cytoplasm] | several | - | SAMN02745208_02428 | -
R0185_REV_EXP_2: (S)-3-Hydroxydodecanoyl-CoA:NAD+ oxidoreductase (reversible) | 3-Oxododecanoyl-CoA [cytoplasm] + H+ [cytoplasm] + NADH [cytoplasm] + 0.0475272 prot-A0A8B4BV79 [unknownCompartment3] -> (S)-3-Hydroxydodecanoyl-CoA [cytoplasm] + NAD [cytoplasm] | several | - | SAMN02745208_01977 | -
R0185_EXP_2: (S)-3-Hydroxydodecanoyl-CoA:NAD+ oxidoreductase | (S)-3-Hydroxydodecanoyl-CoA [cytoplasm] + NAD [cytoplasm] + 0.000532723 prot-A0A8B4BV79 [unknownCompartment3] -> 3-Oxododecanoyl-CoA [cytoplasm] + H+ [cytoplasm] + NADH [cytoplasm] | several | - | SAMN02745208_01977 | -
R0186_REV_EXP_1: Decanoyl-CoA:acetyl-CoA C-acyltransferase (reversible) | 3-Oxododecanoyl-CoA [cytoplasm] + CoA [cytoplasm] + 0.773423 prot-A0A8B4BYB3 [unknownCompartment3] -> Acetyl-CoA [cytoplasm] + Decanoyl-CoA [cytoplasm] | several | - | SAMN02745208_01978 | -
R0186_EXP_2: Decanoyl-CoA:acetyl-CoA C-acyltransferase | Acetyl-CoA [cytoplasm] + Decanoyl-CoA [cytoplasm] + 8.09722 prot-A0A8B4BX50 [unknownCompartment3] -> 3-Oxododecanoyl-CoA [cytoplasm] + CoA [cytoplasm] | several | - | SAMN02745208_01581 | -
R0186_REV_EXP_2: Decanoyl-CoA:acetyl-CoA C-acyltransferase (reversible) | 3-Oxododecanoyl-CoA [cytoplasm] + CoA [cytoplasm] + 0.765953 prot-A0A8B4BX50 [unknownCompartment3] -> Acetyl-CoA [cytoplasm] + Decanoyl-CoA [cytoplasm] | several | - | SAMN02745208_01581 | -
R0188_EXP_1: Hexanoyl-CoA:acetyl-CoA C-acyltransferase | Acetyl-CoA [cytoplasm] + Hexanoyl-CoA [cytoplasm] + 8.17619 prot-A0A8B4BYB3 [unknownCompartment3] -> 3-Oxooctanoyl-CoA [cytoplasm] + CoA [cytoplasm] | several | - | SAMN02745208_01978 | -
R0188_REV_EXP_1: Hexanoyl-CoA:acetyl-CoA C-acyltransferase (reversible) | 3-Oxooctanoyl-CoA [cytoplasm] + CoA [cytoplasm] + 0.773423 prot-A0A8B4BYB3 [unknownCompartment3] -> Acetyl-CoA [cytoplasm] + Hexanoyl-CoA [cytoplasm] | several | - | SAMN02745208_01978 | -
R0188_EXP_2: Hexanoyl-CoA:acetyl-CoA C-acyltransferase | Acetyl-CoA [cytoplasm] + Hexanoyl-CoA [cytoplasm] + 8.09722 prot-A0A8B4BX50 [unknownCompartment3] -> 3-Oxooctanoyl-CoA [cytoplasm] + CoA [cytoplasm] | several | - | SAMN02745208_01581 | -
R0188_REV_EXP_2: Hexanoyl-CoA:acetyl-CoA C-acyltransferase (reversible) | 3-Oxooctanoyl-CoA [cytoplasm] + CoA [cytoplasm] + 0.765953 prot-A0A8B4BX50 [unknownCompartment3] -> Acetyl-CoA [cytoplasm] + Hexanoyl-CoA [cytoplasm] | several | - | SAMN02745208_01581 | -
R0192_EXP_1: butanoyl-CoA:acetyl-CoA C-butanoyltransferase | Acetyl-CoA [cytoplasm] + Butanoyl-CoA [cytoplasm] + 5.44193 prot-A0A8B4BUV8 [unknownCompartment3] -> 3-Oxohexanoyl-CoA [cytoplasm] + CoA [cytoplasm] | several | - | SAMN02745208_01843 | -
R0189_REV_EXP_1: (S)-Hydroxyhexanoyl-CoA:NAD+ oxidoreductase (reversible) | 3-Oxohexanoyl-CoA [cytoplasm] + H+ [cytoplasm] + NADH [cytoplasm] + 0.0173377 prot-A0A8B4BW45 [unknownCompartment3] -> (S)-Hydroxyhexanoyl-CoA [cytoplasm] + NAD [cytoplasm] | several | - | SAMN02745208_02428 | -
R0189_EXP_1: (S)-Hydroxyhexanoyl-CoA:NAD+ oxidoreductase | (S)-Hydroxyhexanoyl-CoA [cytoplasm] + NAD [cytoplasm] + 0.000194335 prot-A0A8B4BW45 [unknownCompartment3] -> 3-Oxohexanoyl-CoA [cytoplasm] + H+ [cytoplasm] + NADH [cytoplasm] | several | - | SAMN02745208_02428 | -
R0189_REV_EXP_2: (S)-Hydroxyhexanoyl-CoA:NAD+ oxidoreductase (reversible) | 3-Oxohexanoyl-CoA [cytoplasm] + H+ [cytoplasm] + NADH [cytoplasm] + 0.0475272 prot-A0A8B4BV79 [unknownCompartment3] -> (S)-Hydroxyhexanoyl-CoA [cytoplasm] + NAD [cytoplasm] | several | - | SAMN02745208_01977 | -
R0189_EXP_2: (S)-Hydroxyhexanoyl-CoA:NAD+ oxidoreductase | (S)-Hydroxyhexanoyl-CoA [cytoplasm] + NAD [cytoplasm] + 0.000532723 prot-A0A8B4BV79 [unknownCompartment3] -> 3-Oxohexanoyl-CoA [cytoplasm] + H+ [cytoplasm] + NADH [cytoplasm] | several | - | SAMN02745208_01977 | -
R0192_REV_EXP_1: butanoyl-CoA:acetyl-CoA C-butanoyltransferase (reversible) | 3-Oxohexanoyl-CoA [cytoplasm] + CoA [cytoplasm] + 0.387392 prot-A0A8B4BUV8 [unknownCompartment3] -> Acetyl-CoA [cytoplasm] + Butanoyl-CoA [cytoplasm] | several | - | SAMN02745208_01843 | -
R0192_EXP_2: butanoyl-CoA:acetyl-CoA C-butanoyltransferase | Acetyl-CoA [cytoplasm] + Butanoyl-CoA [cytoplasm] + 5.47593 prot-A0A8B4BSG3 [unknownCompartment3] -> 3-Oxohexanoyl-CoA [cytoplasm] + CoA [cytoplasm] | several | - | SAMN02745208_00991 | -
R0192_REV_EXP_2: butanoyl-CoA:acetyl-CoA C-butanoyltransferase (reversible) | 3-Oxohexanoyl-CoA [cytoplasm] + CoA [cytoplasm] + 0.389812 prot-A0A8B4BSG3 [unknownCompartment3] -> Acetyl-CoA [cytoplasm] + Butanoyl-CoA [cytoplasm] | several | - | SAMN02745208_00991 | -
R0192_EXP_3: butanoyl-CoA:acetyl-CoA C-butanoyltransferase | Acetyl-CoA [cytoplasm] + Butanoyl-CoA [cytoplasm] + 5.45079 prot-A0A8B4BYB3 [unknownCompartment3] -> 3-Oxohexanoyl-CoA [cytoplasm] + CoA [cytoplasm] | several | - | SAMN02745208_01978 | -
R0192_REV_EXP_3: butanoyl-CoA:acetyl-CoA C-butanoyltransferase (reversible) | 3-Oxohexanoyl-CoA [cytoplasm] + CoA [cytoplasm] + 0.388023 prot-A0A8B4BYB3 [unknownCompartment3] -> Acetyl-CoA [cytoplasm] + Butanoyl-CoA [cytoplasm] | several | - | SAMN02745208_01978 | -
R0192_EXP_4: butanoyl-CoA:acetyl-CoA C-butanoyltransferase | Acetyl-CoA [cytoplasm] + Butanoyl-CoA [cytoplasm] + 5.39815 prot-A0A8B4BX50 [unknownCompartment3] -> 3-Oxohexanoyl-CoA [cytoplasm] + CoA [cytoplasm] | several | - | SAMN02745208_01581 | -
R0192_REV_EXP_4: butanoyl-CoA:acetyl-CoA C-butanoyltransferase (reversible) | 3-Oxohexanoyl-CoA [cytoplasm] + CoA [cytoplasm] + 0.384275 prot-A0A8B4BX50 [unknownCompartment3] -> Acetyl-CoA [cytoplasm] + Butanoyl-CoA [cytoplasm] | several | - | SAMN02745208_01581 | -
R0200_EXP_1: myristoyl-CoA:acetylCoA C-myristoyltransferase | Acetyl-CoA [cytoplasm] + Tetradecanoyl-CoA [cytoplasm] + 8.17619 prot-A0A8B4BYB3 [unknownCompartment3] -> 3-Oxopalmitoyl-CoA [cytoplasm] + CoA [cytoplasm] | several | - | SAMN02745208_01978 | -
R0184_REV_EXP_1: (S)-3-Hydroxyhexadecanoyl-CoA:NAD+ oxidoreductase (reversible) | 3-Oxopalmitoyl-CoA [cytoplasm] + H+ [cytoplasm] + NADH [cytoplasm] + 0.0173377 prot-A0A8B4BW45 [unknownCompartment3] -> (S)-3-Hydroxyhexadecanoyl-CoA [cytoplasm] + NAD [cytoplasm] | several | - | SAMN02745208_02428 | -
R0184_EXP_1: (S)-3-Hydroxyhexadecanoyl-CoA:NAD+ oxidoreductase | (S)-3-Hydroxyhexadecanoyl-CoA [cytoplasm] + NAD [cytoplasm] + 0.000194335 prot-A0A8B4BW45 [unknownCompartment3] -> 3-Oxopalmitoyl-CoA [cytoplasm] + H+ [cytoplasm] + NADH [cytoplasm] | several | - | SAMN02745208_02428 | -
R0184_REV_EXP_2: (S)-3-Hydroxyhexadecanoyl-CoA:NAD+ oxidoreductase (reversible) | 3-Oxopalmitoyl-CoA [cytoplasm] + H+ [cytoplasm] + NADH [cytoplasm] + 0.0475272 prot-A0A8B4BV79 [unknownCompartment3] -> (S)-3-Hydroxyhexadecanoyl-CoA [cytoplasm] + NAD [cytoplasm] | several | - | SAMN02745208_01977 | -
R0184_EXP_2: (S)-3-Hydroxyhexadecanoyl-CoA:NAD+ oxidoreductase | (S)-3-Hydroxyhexadecanoyl-CoA [cytoplasm] + NAD [cytoplasm] + 0.000532723 prot-A0A8B4BV79 [unknownCompartment3] -> 3-Oxopalmitoyl-CoA [cytoplasm] + H+ [cytoplasm] + NADH [cytoplasm] | several | - | SAMN02745208_01977 | -
R0200_REV_EXP_1: myristoyl-CoA:acetylCoA C-myristoyltransferase (reversible) | 3-Oxopalmitoyl-CoA [cytoplasm] + CoA [cytoplasm] + 0.773423 prot-A0A8B4BYB3 [unknownCompartment3] -> Acetyl-CoA [cytoplasm] + Tetradecanoyl-CoA [cytoplasm] | several | - | SAMN02745208_01978 | -
R0200_EXP_2: myristoyl-CoA:acetylCoA C-myristoyltransferase | Acetyl-CoA [cytoplasm] + Tetradecanoyl-CoA [cytoplasm] + 8.09722 prot-A0A8B4BX50 [unknownCompartment3] -> 3-Oxopalmitoyl-CoA [cytoplasm] + CoA [cytoplasm] | several | - | SAMN02745208_01581 | -
R0200_REV_EXP_2: myristoyl-CoA:acetylCoA C-myristoyltransferase (reversible) | 3-Oxopalmitoyl-CoA [cytoplasm] + CoA [cytoplasm] + 0.765953 prot-A0A8B4BX50 [unknownCompartment3] -> Acetyl-CoA [cytoplasm] + Tetradecanoyl-CoA [cytoplasm] | several | - | SAMN02745208_01581 | -
R0370: Succinyl-CoA:glycine C-succinyl-transferase(decarboxylating) | Acetyl-CoA [cytoplasm] + Glycine [cytoplasm] + 0.155287 prot_standard [unknownCompartment3] -> CoA [cytoplasm] + L-2-Amino-acetoacetate [cytoplasm] | several | - | - | -
R0370_REV: Succinyl-CoA:glycine C-succinyl-transferase(decarboxylating) (reversible) | CoA [cytoplasm] + L-2-Amino-acetoacetate [cytoplasm] + 0.155287 prot_standard [unknownCompartment3] -> Acetyl-CoA [cytoplasm] + Glycine [cytoplasm] | several | - | - | -
R0379: serine O-acetyltransferase | Acetyl-CoA [cytoplasm] + L-Serine [cytoplasm] + 0.0341403 prot-A0A8B4BWF0 [unknownCompartment3] -> CoA [cytoplasm] + O-Acetyl-L-serine [cytoplasm] | several | - | SAMN02745208_02550 | -
R0382: O3-Acetyl-L-serine acetate-lyase (adding hydrogen sulfide) | H2S [cytoplasm] + O-Acetyl-L-serine [cytoplasm] + 0.0394636 prot-A0A8B4BVF2 [unknownCompartment3] -> Acetate [cytoplasm] + L-Cysteine [cytoplasm] | several | - | SAMN02745208_01003 | -
R0101_EXP_1: ATP:acetate phosphotransferase | ATP [cytoplasm] + Acetate [cytoplasm] + 0.00802889 prot-A0A8B4BSN4 [unknownCompartment3] -> ADP [cytoplasm] + Acetylphosphate [cytoplasm] | several | - | SAMN02745208_00163 | -
R0101_REV_EXP_2: ATP:acetate phosphotransferase (reversible) | ADP [cytoplasm] + Acetylphosphate [cytoplasm] + 0.00353904 prot-A0A8B4BUC1 [unknownCompartment3] -> ATP [cytoplasm] + Acetate [cytoplasm] | several | - | SAMN02745208_00881 | -
R0101_EXP_2: ATP:acetate phosphotransferase | ATP [cytoplasm] + Acetate [cytoplasm] + 0.00829315 prot-A0A8B4BUC1 [unknownCompartment3] -> ADP [cytoplasm] + Acetylphosphate [cytoplasm] | several | - | SAMN02745208_00881 | -
R0102: Acetyl phosphate phosphohydrolase | Acetylphosphate [cytoplasm] + H2O [cytoplasm] + 0.000307722 prot-A0A8B4BU16 [unknownCompartment3] -> Acetate [cytoplasm] + Phosphate [cytoplasm] | several | - | SAMN02745208_00758 | -
R0105: Acetaldehyde:NAD+ oxidoreductase | Acetate [cytoplasm] + H+ [cytoplasm] + NADH [cytoplasm] + 0.0608854 prot-A0A8B4BWS1 [unknownCompartment3] -> Acetaldehyde [cytoplasm] + H2O [cytoplasm] + NAD [cytoplasm] | several | - | SAMN02745208_02379 | -
R0190_EXP_1: ethanol:NAD+ oxidoreductase | Acetaldehyde [cytoplasm] + H+ [cytoplasm] + NADH [cytoplasm] + 0.00332421 prot-A0A8B4BWX8 [unknownCompartment3] -> Ethanol [cytoplasm] + NAD [cytoplasm] | several | - | SAMN02745208_02746 | -
R0190_REV_EXP_1: ethanol:NAD+ oxidoreductase (reversible) | Ethanol [cytoplasm] + NAD [cytoplasm] + 0.00387824 prot-A0A8B4BWX8 [unknownCompartment3] -> Acetaldehyde [cytoplasm] + H+ [cytoplasm] + NADH [cytoplasm] | several | - | SAMN02745208_02746 | -
R0190_EXP_2: ethanol:NAD+ oxidoreductase | Acetaldehyde [cytoplasm] + H+ [cytoplasm] + NADH [cytoplasm] + 0.00758333 prot-A0A8B4BUT8 [unknownCompartment3] -> Ethanol [cytoplasm] + NAD [cytoplasm] | several | - | SAMN02745208_01345 | -
R0190_REV_EXP_2: ethanol:NAD+ oxidoreductase (reversible) | Ethanol [cytoplasm] + NAD [cytoplasm] + 0.00884722 prot-A0A8B4BUT8 [unknownCompartment3] -> Acetaldehyde [cytoplasm] + H+ [cytoplasm] + NADH [cytoplasm] | several | - | SAMN02745208_01345 | -
R0190_EXP_3: ethanol:NAD+ oxidoreductase | Acetaldehyde [cytoplasm] + H+ [cytoplasm] + NADH [cytoplasm] + 0.0028977 prot-A0A8B4BVZ3 [unknownCompartment3] -> Ethanol [cytoplasm] + NAD [cytoplasm] | several | - | SAMN02745208_01201 | -
R0190_REV_EXP_3: ethanol:NAD+ oxidoreductase (reversible) | Ethanol [cytoplasm] + NAD [cytoplasm] + 0.00338065 prot-A0A8B4BVZ3 [unknownCompartment3] -> Acetaldehyde [cytoplasm] + H+ [cytoplasm] + NADH [cytoplasm] | several | - | SAMN02745208_01201 | -
R0434_REV: N6-Acetyl-LL-2,6-diaminoheptanedioate amidohydrolase (reversible) | Acetate [cytoplasm] + LL-2-6-Diaminopimelate [cytoplasm] + 1.82759 prot-A0A8B4BSM8 [unknownCompartment3] -> H2O [cytoplasm] + N-acetyl-LL-2-6-diaminopimelate [cytoplasm] | several | - | SAMN02745208_00433 | -
R0434: N6-Acetyl-LL-2,6-diaminoheptanedioate amidohydrolase | H2O [cytoplasm] + N-acetyl-LL-2-6-diaminopimelate [cytoplasm] + 0.238989 prot-A0A8B4BSM8 [unknownCompartment3] -> Acetate [cytoplasm] + LL-2-6-Diaminopimelate [cytoplasm] | several | - | SAMN02745208_00433 | -
R0676_REV_EXP_1: O-acetyl-L-homoserine acetate-lyase (L-homocysteine forming) (reversible) | Acetate [cytoplasm] + L-Homocysteine [cytoplasm] + Sulfite [cytoplasm] + Thioredoxin-disulfide [cytoplasm] + 0.108629 prot-A0A8B4BT62 [unknownCompartment3] -> O-Acetyl-L-homoserine [cytoplasm] + Thioredoxin [cytoplasm] + Thiosulfate [cytoplasm] | several | - | SAMN02745208_01240 | -
R0388: O-Acetyl-L-homoserine acetate-lyase (adding methanethiol) | H2S [cytoplasm] + O-Acetyl-L-homoserine [cytoplasm] + 1.85579 prot-A0A8B4BVG9 [unknownCompartment3] -> Acetate [cytoplasm] + L-Homocysteine [cytoplasm] | several | - | SAMN02745208_02202 | -
R0676_REV_EXP_2: O-acetyl-L-homoserine acetate-lyase (L-homocysteine forming) (reversible) | Acetate [cytoplasm] + L-Homocysteine [cytoplasm] + Sulfite [cytoplasm] + Thioredoxin-disulfide [cytoplasm] + 0.106508 prot-A0A8B4BVG9 [unknownCompartment3] -> O-Acetyl-L-homoserine [cytoplasm] + Thioredoxin [cytoplasm] + Thiosulfate [cytoplasm] | several | - | SAMN02745208_02202 | -
R0394: O-Acetyl-L-homoserine succinate-lyase (adding cysteine) | L-Cysteine [cytoplasm] + O-Acetyl-L-homoserine [cytoplasm] + 1.11233 prot-A0A8B4BT62 [unknownCompartment3] -> Acetate [cytoplasm] + Cystathionine [cytoplasm] | several | - | SAMN02745208_01240 | -
R0720_REV_EXP_1: O3-acetyl-L-serine:thiosulfate 2-amino-2-carboxyethyltransferase (reducing, L-cysteine-forming); (reversible) | Acetate [cytoplasm] + L-Cysteine [cytoplasm] + Sulfite [cytoplasm] + Thioredoxin-disulfide [cytoplasm] + 0.00421915 prot-A0A8B4BVF2 [unknownCompartment3] -> O-Acetyl-L-serine [cytoplasm] + Thioredoxin [cytoplasm] + Thiosulfate [cytoplasm] | several | - | SAMN02745208_01003 | -
R0720_EXP_1: O3-acetyl-L-serine:thiosulfate 2-amino-2-carboxyethyltransferase (reducing, L-cysteine-forming); | O-Acetyl-L-serine [cytoplasm] + Thioredoxin [cytoplasm] + Thiosulfate [cytoplasm] + 0.0394636 prot-A0A8B4BVF2 [unknownCompartment3] -> Acetate [cytoplasm] + L-Cysteine [cytoplasm] + Sulfite [cytoplasm] + Thioredoxin-disulfide [cytoplasm] | several | - | SAMN02745208_01003 | -
R0720_REV_EXP_2: O3-acetyl-L-serine:thiosulfate 2-amino-2-carboxyethyltransferase (reducing, L-cysteine-forming); (reversible) | Acetate [cytoplasm] + L-Cysteine [cytoplasm] + Sulfite [cytoplasm] + Thioredoxin-disulfide [cytoplasm] + 0.00593894 prot-A0A8B4BVG9 [unknownCompartment3] -> O-Acetyl-L-serine [cytoplasm] + Thioredoxin [cytoplasm] + Thiosulfate [cytoplasm] | several | - | SAMN02745208_02202 | -
R0720_EXP_2: O3-acetyl-L-serine:thiosulfate 2-amino-2-carboxyethyltransferase (reducing, L-cysteine-forming); | O-Acetyl-L-serine [cytoplasm] + Thioredoxin [cytoplasm] + Thiosulfate [cytoplasm] + 0.0555496 prot-A0A8B4BVG9 [unknownCompartment3] -> Acetate [cytoplasm] + L-Cysteine [cytoplasm] + Sulfite [cytoplasm] + Thioredoxin-disulfide [cytoplasm] | several | - | SAMN02745208_02202 | -
R0381_EXP_1: L-Cysteine L-homocysteine-lyase (deaminating) | H2O [cytoplasm] + L-Cysteine [cytoplasm] + 17.6841 prot-A0A8B4BTN1 [unknownCompartment3] -> H2S [cytoplasm] + NH3 [cytoplasm] + Pyruvate [cytoplasm] | several | - | SAMN02745208_01239 | -
R0145: hydrogen-sulfide:NADP+ oxidoreductase | 3 H2O [cytoplasm] + H2S [cytoplasm] + 3 NADP [cytoplasm] + 0.0296276 prot-A0A8B4BTP6 [unknownCompartment3] + 0.0309178 prot-A0A8B4BW33 [unknownCompartment3] -> 4 H+ [cytoplasm] + 3 NADPH [cytoplasm] + Sulfite [cytoplasm] | several | - | SAMN02745208_01562 and SAMN02745208_01563 | -
R0145_REV: hydrogen-sulfide:NADP+ oxidoreductase (reversible) | 4 H+ [cytoplasm] + 3 NADPH [cytoplasm] + Sulfite [cytoplasm] + 0.0383007 prot-A0A8B4BTP6 [unknownCompartment3] + 0.0399685 prot-A0A8B4BW33 [unknownCompartment3] -> 3 H2O [cytoplasm] + H2S [cytoplasm] + 3 NADP [cytoplasm] | several | - | SAMN02745208_01562 and SAMN02745208_01563 | -
R0386_REV: L-homocysteine hydrogen-sulfide-lyase (deaminating; 2-oxobutanoate-forming) (reversible) | 2-Oxobutyrate [cytoplasm] + H2S [cytoplasm] + NH3 [cytoplasm] + 8191.85 prot-A0A8B4BX28 [unknownCompartment3] -> H2O [cytoplasm] + L-Homocysteine [cytoplasm] | several | - | SAMN02745208_01929 | -
R0380: S-Adenosyl-L-methionine:L-homocysteine S-methyltransferase | L-Homocysteine [cytoplasm] + S-Adenosyl-L-methionine [cytoplasm] + 50.7515 prot-A0A8B4BV19 [unknownCompartment3] -> L-Methionine [cytoplasm] + S-Adenosyl-homocysteine [cytoplasm] | several | - | SAMN02745208_01440 | -
R0377: ATP:L-methione S-adenosyltransferase | ATP [cytoplasm] + H2O [cytoplasm] + L-Methionine [cytoplasm] + 1.6227 prot-A0A8B4BSL0 [unknownCompartment3] -> PPi [cytoplasm] + Phosphate [cytoplasm] + S-Adenosyl-L-methionine [cytoplasm] | several | - | SAMN02745208_00243 | -
R0499 | 2-Octaprenyl-6-methoxy-1-4-benzoquinone [cytoplasm] + S-Adenosyl-L-methionine [cytoplasm] + 17.9852 prot-A0A8B4BSV7 [unknownCompartment3] -> 2-Octaprenyl-3-methyl-6-methoxy-1-4-benzoquinone [cytoplasm] + S-Adenosyl-homocysteine [cytoplasm] | several | - | SAMN02745208_00338 | -
R0378: S-Adenosyl-L-homocysteine homocysteinylribohydrolase | H2O [cytoplasm] + S-Adenosyl-homocysteine [cytoplasm] + 0.953873 prot-A0A8B4BRX7 [unknownCompartment3] -> Adenine [cytoplasm] + S-Ribosyl-homocysteine [cytoplasm] | several | - | SAMN02745208_00806 | -
R0252: Adenine aminohydrolase | Adenine [cytoplasm] + H2O [cytoplasm] + 0.0916125 prot-A0A8B4BTC5 [unknownCompartment3] -> Hypoxanthine [cytoplasm] + NH3 [cytoplasm] | several | - | SAMN02745208_01316 | -
R0258_REV: inosine:orthophosphate ribosyltransferase (reversible) | Hypoxanthine [cytoplasm] + Ribose-1-phosphate [cytoplasm] + 0.0556255 prot-A0A8B4BTH8 [unknownCompartment3] -> Inosine [cytoplasm] + Phosphate [cytoplasm] | several | - | SAMN02745208_01178 | -
R0258: inosine:orthophosphate ribosyltransferase | Inosine [cytoplasm] + Phosphate [cytoplasm] + 0.000252302 prot-A0A8B4BTH8 [unknownCompartment3] -> Hypoxanthine [cytoplasm] + Ribose-1-phosphate [cytoplasm] | several | - | SAMN02745208_01178 | -
R0272_REV: Deoxyinosine:orthophosphate ribosyltransferase (reversible) | Hypoxanthine [cytoplasm] + deoxyribose-1-phosphate [cytoplasm] + 0.0556255 prot-A0A8B4BTH8 [unknownCompartment3] -> Deoxyinosine [cytoplasm] + Phosphate [cytoplasm] | several | - | SAMN02745208_01178 | -
R0272: Deoxyinosine:orthophosphate ribosyltransferase | Deoxyinosine [cytoplasm] + Phosphate [cytoplasm] + 0.062187 prot-A0A8B4BTH8 [unknownCompartment3] -> Hypoxanthine [cytoplasm] + deoxyribose-1-phosphate [cytoplasm] | several | - | SAMN02745208_01178 | -
R0039: 2-deoxy-D-ribose 1-phosphate 1,5-phosphomutase | deoxyribose-1-phosphate [cytoplasm] + 0.0712219 prot-A0A8B4BT22 [unknownCompartment3] -> deoxyribose-5-phosphate [cytoplasm] | several | - | SAMN02745208_01176 | -
R0030: 2-deoxy-D-ribose-5-phosphate acetaldehyde-lyase (D-glyceraldehyde-3-phosphate-forming) | deoxyribose-5-phosphate [cytoplasm] + 0.0119604 prot-A0A8B4BSD6 [unknownCompartment3] -> Acetaldehyde [cytoplasm] + Glyceraldehyde3-phosphate [cytoplasm] | several | - | SAMN02745208_01174 | -
R0525: rxn05144 | D-Ribulose5-phosphate [cytoplasm] + Glyceraldehyde3-phosphate [cytoplasm] + L-Glutamine [cytoplasm] + 45.6037 prot-A0A8B4BWC1 [unknownCompartment3] + 68.9217 prot-A0A8B4BXI0 [unknownCompartment3] -> 3 H2O [cytoplasm] + L-Glutamate [cytoplasm] + Phosphate [cytoplasm] + Pyridoxal-phosphate [cytoplasm] | several | - | SAMN02745208_02515 and SAMN02745208_02516 | -
R0354: L-Glutamate racemase | L-Glutamate [cytoplasm] + 7.07261e-05 prot-A0A8B4BUL2 [unknownCompartment3] -> D-Glutamate [cytoplasm] | several | - | SAMN02745208_01589 | -
R0354_REV: L-Glutamate racemase (reversible) | D-Glutamate [cytoplasm] + 0.00137904 prot-A0A8B4BUL2 [unknownCompartment3] -> L-Glutamate [cytoplasm] | several | - | SAMN02745208_01589 | -
R0355_REV_EXP_1: L-Aspartate:2-oxoglutarate aminotransferase (reversible) | L-Glutamate [cytoplasm] + Oxaloacetate [cytoplasm] + 0.0179979 prot-A0A8B4BZL2 [unknownCompartment3] -> 2-Oxoglutarate [cytoplasm] + L-Aspartate [cytoplasm] | several | - | SAMN02745208_02424 | -
R0355_EXP_1: L-Aspartate:2-oxoglutarate aminotransferase | 2-Oxoglutarate [cytoplasm] + L-Aspartate [cytoplasm] + 0.0227521 prot-A0A8B4BZL2 [unknownCompartment3] -> L-Glutamate [cytoplasm] + Oxaloacetate [cytoplasm] | several | - | SAMN02745208_02424 | -
R0355_REV_EXP_2: L-Aspartate:2-oxoglutarate aminotransferase (reversible) | L-Glutamate [cytoplasm] + Oxaloacetate [cytoplasm] + 0.0178147 prot-A0A8B4BQM8 [unknownCompartment3] -> 2-Oxoglutarate [cytoplasm] + L-Aspartate [cytoplasm] | several | - | SAMN02745208_00304 | -
R0355_EXP_2: L-Aspartate:2-oxoglutarate aminotransferase | 2-Oxoglutarate [cytoplasm] + L-Aspartate [cytoplasm] + 0.0225204 prot-A0A8B4BQM8 [unknownCompartment3] -> L-Glutamate [cytoplasm] + Oxaloacetate [cytoplasm] | several | - | SAMN02745208_00304 | -
R0366_REV: 4-Aminobutanoate:2-oxoglutarate aminotransferase (reversible) | 4-Oxobutanoate [cytoplasm] + L-Glutamate [cytoplasm] + 1.27287 prot-A0A8B4BRD9 [unknownCompartment3] -> 2-Oxoglutarate [cytoplasm] + GABA [cytoplasm] | several | - | SAMN02745208_00913 | -
R0366: 4-Aminobutanoate:2-oxoglutarate aminotransferase | 2-Oxoglutarate [cytoplasm] + GABA [cytoplasm] + 0.29002 prot-A0A8B4BRD9 [unknownCompartment3] -> 4-Oxobutanoate [cytoplasm] + L-Glutamate [cytoplasm] | several | - | SAMN02745208_00913 | -
R0361: succinate-semialdehyde:NAD+ oxidoreductase | 4-Oxobutanoate [cytoplasm] + H2O [cytoplasm] + NAD [cytoplasm] + 0.0805871 prot-A0A8B4BXY7 [unknownCompartment3] -> H+ [cytoplasm] + NADH [cytoplasm] + Succinate [cytoplasm] | several | - | SAMN02745208_01854 | -
R0123: Succinate:CoA ligase (ADP-forming) | ATP [cytoplasm] + CoA [cytoplasm] + Succinate [cytoplasm] + 0.162721 prot-A0A8B4BUW0 [unknownCompartment3] + 0.123688 prot-A0A8B4BWX4 [unknownCompartment3] -> ADP [cytoplasm] + Phosphate [cytoplasm] + Succinyl-CoA [cytoplasm] | several | - | SAMN02745208_01908 and SAMN02745208_01909 | -
R0123_REV: Succinate:CoA ligase (ADP-forming) (reversible) | ADP [cytoplasm] + Phosphate [cytoplasm] + Succinyl-CoA [cytoplasm] + 0.0573977 prot-A0A8B4BUW0 [unknownCompartment3] + 0.0436291 prot-A0A8B4BWX4 [unknownCompartment3] -> ATP [cytoplasm] + CoA [cytoplasm] + Succinate [cytoplasm] | several | - | SAMN02745208_01908 and SAMN02745208_01909 | -
R0124_REV: Methylisocitrate pyruvate-lyase (succinate-forming) (reversible) | Pyruvate [cytoplasm] + Succinate [cytoplasm] + 0.0886878 prot-A0A8B4BT10 [unknownCompartment3] -> Methylisocitrate [cytoplasm] | several | - | SAMN02745208_01364 | -
R0124: Methylisocitrate pyruvate-lyase (succinate-forming) | Methylisocitrate [cytoplasm] + 0.0886878 prot-A0A8B4BT10 [unknownCompartment3] -> Pyruvate [cytoplasm] + Succinate [cytoplasm] | several | - | SAMN02745208_01364 | -
R0093_EXP_2: pyruvate:thiamin diphosphate acetaldehydetransferase | Pyruvate [cytoplasm] + TPP [cytoplasm] + 0.0235848 prot-A0A8B4BT43 [unknownCompartment3] + 0.0203561 prot-A0A8B4BTQ4 [unknownCompartment3] -> 2-Hydroxyethyl-ThPP [cytoplasm] + CO2 [cytoplasm] | several | - | SAMN02745208_00428 and SAMN02745208_00429 | -
R0417: 2-Acetolactate pyruvate-lyase (carboxylating) | 2-Hydroxyethyl-ThPP [cytoplasm] + Pyruvate [cytoplasm] + 0.0436823 prot-A0A8B4BRA2 [unknownCompartment3] + 0.142241 prot-A0A8B4BTC7 [unknownCompartment3] + 0.141086 prot-A0A8B4BY59 [unknownCompartment3] -> (S)-2-Acetolactate [cytoplasm] + TPP [cytoplasm] | several | - | SAMN02745208_00708 and SAMN02745208_02796 and SAMN02745208_00709 | -
R0022_REV_EXP_1: 2-(alpha-Hydroxyethyl)thiamine diphosphate:lipoamide (reversible) | S-Acetyldihydrolipoamide [cytoplasm] + TPP [cytoplasm] + 0.0205498 prot-A0A8B4BU27 [unknownCompartment3] + 0.0208768 prot-A0A8B4BX40 [unknownCompartment3] -> 2-Hydroxyethyl-ThPP [cytoplasm] + Lipoamide [cytoplasm] | several | - | SAMN02745208_01570 and SAMN02745208_01571 | -
R0690_REV: 2-Acetolactate pyruvate-lyase (carboxylating) (reversible) | 2-Hydroxyethyl-ThPP [cytoplasm] + Pyruvate [cytoplasm] + 0.0436823 prot-A0A8B4BRA2 [unknownCompartment3] + 0.142241 prot-A0A8B4BTC7 [unknownCompartment3] + 0.141086 prot-A0A8B4BY59 [unknownCompartment3] -> (S)-2-Acetolactate [cytoplasm] + TPP [cytoplasm] | several | - | SAMN02745208_02796 and SAMN02745208_00708 and SAMN02745208_00709 | -
R0022_REV_EXP_2: 2-(alpha-Hydroxyethyl)thiamine diphosphate:lipoamide (reversible) | S-Acetyldihydrolipoamide [cytoplasm] + TPP [cytoplasm] + 0.0235848 prot-A0A8B4BT43 [unknownCompartment3] + 0.0203561 prot-A0A8B4BTQ4 [unknownCompartment3] -> 2-Hydroxyethyl-ThPP [cytoplasm] + Lipoamide [cytoplasm] | several | - | SAMN02745208_00428 and SAMN02745208_00429 | -
R0423: rxn07431 | 2-Methyl-1-hydroxypropyl-TPP [cytoplasm] + Lipoamide [cytoplasm] + 1.08242 prot-A0A8B4BVY0 [unknownCompartment3] + 1.05937 prot-A0A8B4BWX5 [unknownCompartment3] -> S-(2-Methylpropanoyl)-dihydrolipoamide [cytoplasm] + TPP [cytoplasm] | several | - | SAMN02745208_01510 and SAMN02745208_01509 | -
R0409_REV: 2-methylpropanoyl-CoA:enzyme N6-(dihydrolipoyl)lysine (reversible) | CoA [cytoplasm] + S-(2-Methylpropanoyl)-dihydrolipoamide [cytoplasm] + 2.2191 prot-A0A8B4BTW1 [unknownCompartment3] -> Dihydrolipoamide [cytoplasm] + Isobutyryl-CoA [cytoplasm] | several | - | SAMN02745208_01508 | -
R0409: 2-methylpropanoyl-CoA:enzyme N6-(dihydrolipoyl)lysine | Dihydrolipoamide [cytoplasm] + Isobutyryl-CoA [cytoplasm] + 2.60386 prot-A0A8B4BTW1 [unknownCompartment3] -> CoA [cytoplasm] + S-(2-Methylpropanoyl)-dihydrolipoamide [cytoplasm] | several | - | SAMN02745208_01508 | -
R0423_REV: rxn07431 (reversible) | S-(2-Methylpropanoyl)-dihydrolipoamide [cytoplasm] + TPP [cytoplasm] + 1.08242 prot-A0A8B4BVY0 [unknownCompartment3] + 1.05937 prot-A0A8B4BWX5 [unknownCompartment3] -> 2-Methyl-1-hydroxypropyl-TPP [cytoplasm] + Lipoamide [cytoplasm] | several | - | SAMN02745208_01510 and SAMN02745208_01509 | -
R0425: rxn07433 | 3-Methyl-1-hydroxybutyl-TPP [cytoplasm] + Lipoamide [cytoplasm] + 1.08242 prot-A0A8B4BVY0 [unknownCompartment3] + 1.05937 prot-A0A8B4BWX5 [unknownCompartment3] -> S-(3-Methylbutanoyl)-dihydrolipoamide-E [cytoplasm] + TPP [cytoplasm] | several | - | SAMN02745208_01510 and SAMN02745208_01509 | -
R0414_REV: 3-methylbutanoyl-CoA:enzyme N6-(dihydrolipoyl)lysine (reversible) | CoA [cytoplasm] + S-(3-Methylbutanoyl)-dihydrolipoamide-E [cytoplasm] + 2.2191 prot-A0A8B4BTW1 [unknownCompartment3] -> Dihydrolipoamide [cytoplasm] + Isovaleryl-CoA [cytoplasm] | several | - | SAMN02745208_01508 | -
R0410: (S)-2-methylbutanoyl-CoA:enzyme N6-(dihydrolipoyl)lysine | 2-Methylbutyryl-CoA [cytoplasm] + Dihydrolipoamide [cytoplasm] + 2.60386 prot-A0A8B4BTW1 [unknownCompartment3] -> CoA [cytoplasm] + S-(2-Methylbutanoyl)-dihydrolipoamide-E [cytoplasm] | several | - | SAMN02745208_01508 | -
R0410_REV: (S)-2-methylbutanoyl-CoA:enzyme N6-(dihydrolipoyl)lysine (reversible) | CoA [cytoplasm] + S-(2-Methylbutanoyl)-dihydrolipoamide-E [cytoplasm] + 2.2191 prot-A0A8B4BTW1 [unknownCompartment3] -> 2-Methylbutyryl-CoA [cytoplasm] + Dihydrolipoamide [cytoplasm] | several | - | SAMN02745208_01508 | -
R0414: 3-methylbutanoyl-CoA:enzyme N6-(dihydrolipoyl)lysine | Dihydrolipoamide [cytoplasm] + Isovaleryl-CoA [cytoplasm] + 2.60386 prot-A0A8B4BTW1 [unknownCompartment3] -> CoA [cytoplasm] + S-(3-Methylbutanoyl)-dihydrolipoamide-E [cytoplasm] | several | - | SAMN02745208_01508 | -
R0425_REV: rxn07433 (reversible) | S-(3-Methylbutanoyl)-dihydrolipoamide-E [cytoplasm] + TPP [cytoplasm] + 1.08242 prot-A0A8B4BVY0 [unknownCompartment3] + 1.05937 prot-A0A8B4BWX5 [unknownCompartment3] -> 3-Methyl-1-hydroxybutyl-TPP [cytoplasm] + Lipoamide [cytoplasm] | several | - | SAMN02745208_01510 and SAMN02745208_01509 | -
R0427: rxn07435 | 2-Methyl-1-hydroxybutyl-TPP [cytoplasm] + Lipoamide [cytoplasm] + 1.08242 prot-A0A8B4BVY0 [unknownCompartment3] + 1.05937 prot-A0A8B4BWX5 [unknownCompartment3] -> S-(2-Methylbutanoyl)-dihydrolipoamide-E [cytoplasm] + TPP [cytoplasm] | several | - | SAMN02745208_01510 and SAMN02745208_01509 | -
R0427_REV: rxn07435 (reversible) | S-(2-Methylbutanoyl)-dihydrolipoamide-E [cytoplasm] + TPP [cytoplasm] + 1.08242 prot-A0A8B4BVY0 [unknownCompartment3] + 1.05937 prot-A0A8B4BWX5 [unknownCompartment3] -> 2-Methyl-1-hydroxybutyl-TPP [cytoplasm] + Lipoamide [cytoplasm] | several | - | SAMN02745208_01510 and SAMN02745208_01509 | -
R0422: rxn07430 | 3-Methyl-2-oxobutanoate [cytoplasm] + TPP [cytoplasm] + 1.08242 prot-A0A8B4BVY0 [unknownCompartment3] + 1.05937 prot-A0A8B4BWX5 [unknownCompartment3] -> 2-Methyl-1-hydroxypropyl-TPP [cytoplasm] + CO2 [cytoplasm] | several | - | SAMN02745208_01510 and SAMN02745208_01509 | -
R0424: rxn07432 | 4MOP [cytoplasm] + TPP [cytoplasm] + 1.08242 prot-A0A8B4BVY0 [unknownCompartment3] + 1.05937 prot-A0A8B4BWX5 [unknownCompartment3] -> 3-Methyl-1-hydroxybutyl-TPP [cytoplasm] + CO2 [cytoplasm] | several | - | SAMN02745208_01510 and SAMN02745208_01509 | -
R0426: rxn07434 | 3MOP [cytoplasm] + TPP [cytoplasm] + 1.08242 prot-A0A8B4BVY0 [unknownCompartment3] + 1.05937 prot-A0A8B4BWX5 [unknownCompartment3] -> 2-Methyl-1-hydroxybutyl-TPP [cytoplasm] + CO2 [cytoplasm] | several | - | SAMN02745208_01510 and SAMN02745208_01509 | -
R0690: 2-Acetolactate pyruvate-lyase (carboxylating) | (S)-2-Acetolactate [cytoplasm] + TPP [cytoplasm] + 0.0436823 prot-A0A8B4BRA2 [unknownCompartment3] + 0.142241 prot-A0A8B4BTC7 [unknownCompartment3] + 0.141086 prot-A0A8B4BY59 [unknownCompartment3] -> 2-Hydroxyethyl-ThPP [cytoplasm] + Pyruvate [cytoplasm] | several | - | SAMN02745208_02796 and SAMN02745208_00708 and SAMN02745208_00709 | -
R0095: Acetyl-CoA:formate C-acetyltransferase | CoA [cytoplasm] + Pyruvate [cytoplasm] + 1.85434 prot-A0A8B4BS37 [unknownCompartment3] -> Acetyl-CoA [cytoplasm] + Formate [cytoplasm] | several | - | SAMN02745208_01061 | -
R0397_EXP_1: Propanoyl-CoA:acetyl-CoA C-acyltransferase | Acetyl-CoA [cytoplasm] + Propanoyl-CoA [cytoplasm] + 8.17619 prot-A0A8B4BYB3 [unknownCompartment3] -> 2-Methylacetoacetyl-CoA [cytoplasm] + CoA [cytoplasm] | several | - | SAMN02745208_01978 | -
R0397_REV_EXP_1: Propanoyl-CoA:acetyl-CoA C-acyltransferase (reversible) | 2-Methylacetoacetyl-CoA [cytoplasm] + CoA [cytoplasm] + 0.773423 prot-A0A8B4BYB3 [unknownCompartment3] -> Acetyl-CoA [cytoplasm] + Propanoyl-CoA [cytoplasm] | several | - | SAMN02745208_01978 | -
R0397_EXP_2: Propanoyl-CoA:acetyl-CoA C-acyltransferase | Acetyl-CoA [cytoplasm] + Propanoyl-CoA [cytoplasm] + 8.09722 prot-A0A8B4BX50 [unknownCompartment3] -> 2-Methylacetoacetyl-CoA [cytoplasm] + CoA [cytoplasm] | several | - | SAMN02745208_01581 | -
R0397_REV_EXP_2: Propanoyl-CoA:acetyl-CoA C-acyltransferase (reversible) | 2-Methylacetoacetyl-CoA [cytoplasm] + CoA [cytoplasm] + 0.765953 prot-A0A8B4BX50 [unknownCompartment3] -> Acetyl-CoA [cytoplasm] + Propanoyl-CoA [cytoplasm] | several | - | SAMN02745208_01581 | -
R0404: (S)-3-Hydroxy-3-methylglutaryl-CoA acetoacetyl-CoA-lyase | Acetoacetyl-CoA [cytoplasm] + Acetyl-CoA [cytoplasm] + H2O [cytoplasm] + 2.59354 prot-A0A8B4BVE1 [unknownCompartment3] -> CoA [cytoplasm] + HMG-CoA [cytoplasm] | several | - | SAMN02745208_00992 | -
R0401: (S)-3-Hydroxy-3-methylglutaryl-CoA acetoacetate-lyase | HMG-CoA [cytoplasm] + 0.0983773 prot-A0A8B4BQR5 [unknownCompartment3] -> Acetoacetate [cytoplasm] + Acetyl-CoA [cytoplasm] | several | - | SAMN02745208_00706 | -
R0135: Acetoacetate:CoA ligase (AMP-forming) | ATP [cytoplasm] + Acetoacetate [cytoplasm] + CoA [cytoplasm] + 1.14603 prot-A0A8B4BTR1 [unknownCompartment3] -> AMP [cytoplasm] + Acetoacetyl-CoA [cytoplasm] + PPi [cytoplasm] | several | - | SAMN02745208_00874 | -
R0135_REV: Acetoacetate:CoA ligase (AMP-forming) (reversible) | AMP [cytoplasm] + Acetoacetyl-CoA [cytoplasm] + PPi [cytoplasm] + 1.09513 prot-A0A8B4BTR1 [unknownCompartment3] -> ATP [cytoplasm] + Acetoacetate [cytoplasm] + CoA [cytoplasm] | several | - | SAMN02745208_00874 | -
R0136_REV: (R)-3-Hydroxybutanoate:NAD+ oxidoreductase (reversible) | Acetoacetate [cytoplasm] + H+ [cytoplasm] + NADH [cytoplasm] + 0.0109107 prot-A0A8B4BV02 [unknownCompartment3] -> (R)-3-Hydroxybutanoate [cytoplasm] + NAD [cytoplasm] | several | - | SAMN02745208_01418 | -
R0136: (R)-3-Hydroxybutanoate:NAD+ oxidoreductase | (R)-3-Hydroxybutanoate [cytoplasm] + NAD [cytoplasm] + 0.00584218 prot-A0A8B4BV02 [unknownCompartment3] -> Acetoacetate [cytoplasm] + H+ [cytoplasm] + NADH [cytoplasm] | several | - | SAMN02745208_01418 | -
R0195_REV_EXP_1: (S)-3-Hydroxybutanoyl-CoA:NAD+ oxidoreductase (reversible) | Acetoacetyl-CoA [cytoplasm] + H+ [cytoplasm] + NADH [cytoplasm] + 0.000194335 prot-A0A8B4BW45 [unknownCompartment3] -> (S)-3-Hydroxybutanoyl-CoA [cytoplasm] + NAD [cytoplasm] | several | - | SAMN02745208_02428 | -
R0195_EXP_1: (S)-3-Hydroxybutanoyl-CoA:NAD+ oxidoreductase | (S)-3-Hydroxybutanoyl-CoA [cytoplasm] + NAD [cytoplasm] + 0.589481 prot-A0A8B4BW45 [unknownCompartment3] -> Acetoacetyl-CoA [cytoplasm] + H+ [cytoplasm] + NADH [cytoplasm] | several | - | SAMN02745208_02428 | -
R0195_REV_EXP_2: (S)-3-Hydroxybutanoyl-CoA:NAD+ oxidoreductase (reversible) | Acetoacetyl-CoA [cytoplasm] + H+ [cytoplasm] + NADH [cytoplasm] + 0.000532723 prot-A0A8B4BV79 [unknownCompartment3] -> (S)-3-Hydroxybutanoyl-CoA [cytoplasm] + NAD [cytoplasm] | several | - | SAMN02745208_01977 | -
R0195_EXP_2: (S)-3-Hydroxybutanoyl-CoA:NAD+ oxidoreductase | (S)-3-Hydroxybutanoyl-CoA [cytoplasm] + NAD [cytoplasm] + 1.61593 prot-A0A8B4BV79 [unknownCompartment3] -> Acetoacetyl-CoA [cytoplasm] + H+ [cytoplasm] + NADH [cytoplasm] | several | - | SAMN02745208_01977 | -
R0673_EXP_1: 3-HYDROXYBUTYRYL-COA-DEHYDROGENASE-RXN | Acetoacetyl-CoA [cytoplasm] + H+ [cytoplasm] + NADPH [cytoplasm] + 0.142493 prot-A0A8B4BW45 [unknownCompartment3] -> (S)-3-Hydroxybutanoyl-CoA [cytoplasm] + NADP [cytoplasm] | several | - | SAMN02745208_02428 | -
R0196_REV: (S)-3-hydroxybutanoyl-CoA hydro-lyase (reversible) | (S)-3-Hydroxybutanoyl-CoA [cytoplasm] + 0.00136693 prot-A0A8B4BUK0 [unknownCompartment3] -> Crotonoyl-CoA [cytoplasm] + H2O [cytoplasm] | several | - | SAMN02745208_01776 | -
R0191_REV: butanoyl-CoA:electron-transfer flavoprotein 2,3-oxidoreductase (reversible) | Crotonoyl-CoA [cytoplasm] + FADH2 [cytoplasm] + 0.360839 prot-A0A8B4BSC7 [unknownCompartment3] -> Butanoyl-CoA [cytoplasm] + FAD [cytoplasm] | several | - | SAMN02745208_00950 | -
R0191: butanoyl-CoA:electron-transfer flavoprotein 2,3-oxidoreductase | Butanoyl-CoA [cytoplasm] + FAD [cytoplasm] + 1.12017 prot-A0A8B4BSC7 [unknownCompartment3] -> Crotonoyl-CoA [cytoplasm] + FADH2 [cytoplasm] | several | - | SAMN02745208_00950 | -